Phenylalanine metabolism in Azoarcus sp. (strain BH72)
Subsystem of Path2Models BMID000000140289, a genome-scale metabolic model of Azoarcus sp. (strain BH72). It holds 36 reactions and 73 genes.
The model assigns no subsystems; reactions are grouped by the KEGG pathway of their KEGG reaction, so a group may be only a fragment of its pathway. Arrows are two-way because the pipeline did not curate directions.

1. 2-Hydroxy-6-oxonona-2,4-diene-1,9-dioate succinylhydrolase (MNXR55627_i), EC 3.7.1.-
   H2O + 2-Hydroxy-6-oxonona-2,4-diene-1,9-dioate <=> H(+) + succinate(2-) + 2-Hydroxy-2,4-pentadienoate  (intracellular)
   Genes: azo1957 or azo1976

2. R02601 (MNXR3976_i), EC 4.2.1.-, 4.2.1.80
   H2O + 2-Hydroxy-2,4-pentadienoate <=> 4-hydroxy-2-oxopentanoate  (intracellular)
   Genes: azo1853 or azo1974 or azo2434 or MetaCyc_GCO7_2099_MONOMER or MetaCyc_GCO7_2220_MONOMER or MetaCyc_GCO7_2680_MONOMER

3. 4-hydroxy-2-oxopentanoate pyruvate-lyase (acetaldehyde-forming) (MNXR2997_i), EC 4.1.3.39
   pyruvate + acetaldehyde <=> 4-hydroxy-2-oxopentanoate  (intracellular)
   Genes: azo1857 or azo1972 or azo2431 or MetaCyc_GCO7_2103_MONOMER or MetaCyc_GCO7_2218_MONOMER or MetaCyc_GCO7_2677_MONOMER

4. R06789 (MNXR55628_i), EC 3.7.1.-, 3.7.1.14
   H2O + 2-hydroxy-6-ketononatrienedioate <=> H(+) + fumarate(2-) + 2-Hydroxy-2,4-pentadienoate  (intracellular)
   Genes: azo1957 or azo1976

5. R04376 (MNXR55639_i), EC 1.13.11.16
   H(+) + 2-Hydroxy-6-oxonona-2,4-diene-1,9-dioate <=> dioxygen + 3-(2,3-dihydroxyphenyl)propanoate  (intracellular)
   Genes: azo1975

6. 3-(3-hydroxyphenyl)propanoate,NADH:oxygen oxidoreductase (2-hydroxylating) (MNXR162_i), EC 1.14.13.127
   H2O + NAD(+) + 3-(2,3-dihydroxyphenyl)propanoate <=> H(+) + NADH(2-) + 3-(3-hydroxyphenyl)propanoate + dioxygen  (intracellular)
   Genes: azo3681

7. (2E)-3-(3-hydroxyphenyl)prop-2-enoate,NADH:oxygen oxidoreductase (2-hydroxylating) (MNXR156_i), EC 1.14.13.127
   H(+) + NADH(2-) + 3-coumarate + dioxygen <=> 2,3-dihydroxy-trans-cinnamate + H2O + NAD(+)  (intracellular)
   Genes: azo3681

8. R06788 (MNXR55219_i), EC 1.13.11.16
   H(+) + 2-hydroxy-6-ketononatrienedioate <=> 2,3-dihydroxy-trans-cinnamate + dioxygen  (intracellular)
   Genes: azo1975 or MetaCyc_GCO7_2221_MONOMER

9. Phenethylamine:oxygen oxidoreductase (deaminating) (MNXR4149_i), EC 1.4.3.21, 1.4.3.22, 1.4.3.4, 1.4.3.6
   H2O + dioxygen + phenylethylamine <=> NH4(+) + hydrogen peroxide + phenylacetaldehyde  (intracellular)
   Genes: azo2784 or MetaCyc_GCO7_3029_MONOMER

10. D-phenylalanine:acceptor oxidoreductase (deaminating) (MNXR59246_i), EC 1.4.99.1
   H2O + D-phenylalanine zwitterion + an oxidized electron acceptor <=> NH4(+) + keto-phenylpyruvate + AH2  (intracellular)
   Genes: azo0967 or azo3924

11. 2-phenylacetamide amidohydrolase (MNXR706_i), EC 3.5.1.4
   H(+) + H2O + 2-phenylacetamide <=> H(+) + NH4(+) + phenylacetate  (intracellular)
   Genes: azo1956 or azo2357

12. L-phenylalanine:NAD+ oxidoreductase (deaminating) (MNXR7121_i), EC 1.4.1.20, 1.4.1.9
   H2O + NAD(+) + L-phenylalanine <=> H(+) + NADH(2-) + NH4(+) + keto-phenylpyruvate  (intracellular)
   Genes: azo1069 or azo1610 or azo3348

13. Phenylacetaldehyde:NAD+ oxidoreductase (MNXR652_i), EC 1.2.1.39, 1.2.1.5
   H2O + phenylacetaldehyde + NAD(+) <=> 2 H(+) + NADH(2-) + phenylacetate  (intracellular)
   Genes: azo2250

14. trans-cinnamate,NADH:oxygen oxidoreductase (2,3-hydroxylating) (MNXR1169_i), EC 1.14.12.19
   H(+) + NADH(2-) + dioxygen + (2E)-3-phenylprop-2-enoate <=> (2E)-3-(cis-5,6-dihydroxycyclohexa-1,3-dien-1-yl)prop-2-enoate + NAD(+)  (intracellular)
   Genes: azo1220 or azo2514 or azo2529

15. 3-phenylpropanoate,NADH:oxygen oxidoreductase (2,3-hydroxylating) (MNXR4410_i), EC 1.14.12.19
   H(+) + NADH(2-) + 3-phenylpropionate + dioxygen <=> 3-(cis-5,6-dihydroxycyclohexa-1,3-dienyl)propanoate + NAD(+)  (intracellular)
   Genes: azo1220 or azo2514 or azo2529

16. (S)-3-hydroxyacyl-CoA:NAD+ oxidoreductase (MNXR60328_i), EC 1.1.1.157, 1.1.1.35
   H(+) + NADH(2-) + 3-oxoadipyl-CoA(5-) <=> 3-hydroxyadipyl-CoA + NAD(+)  (intracellular)
   Genes: azo0301 or azo1028 or azo3040 or azo0465

17. (3S)-3-hydroxyacyl-CoA hydro-lyase (MNXR60329_i), EC 4.2.1.17
   H2O + 2,3-didehydroadipoyl-CoA <=> 3-hydroxyadipyl-CoA  (intracellular)
   Genes: azo0790 or azo1927 or azo3043 or azo0465

18. acetaldehyde:NAD+ oxidoreductase (CoA-acetylating) (MNXR353_i), EC 1.2.1.10
   H(+) + NADH(2-) + acetyl-CoA(4-) <=> CoA + acetaldehyde + NAD(+)  (intracellular)
   Genes: azo1856 or azo1973 or azo2432 or MetaCyc_GCO7_2102_MONOMER or MetaCyc_GCO7_2219_MONOMER or MetaCyc_GCO7_2678_MONOMER

19. Phenylethylalcohol:NAD+ oxidoreductase (MNXR15084_i), EC 1.1.1.1, 1.1.1.90
   H(+) + NADH(2-) + phenylacetaldehyde <=> 2-phenylethanol + NAD(+)  (intracellular)
   Genes: MetaCyc_GCO7_358_MONOMER or MetaCyc_GCO7_2217_MONOMER or MetaCyc_GCO7_2945_MONOMER or MetaCyc_GCO7_3426_MONOMER or MetaCyc_GCO7_3562_MONOMER

20. Phenylacetate:CoA ligase (MNXR4073_i), EC 6.2.1.-, 6.2.1.30
   diphosphate(3-) + AMP + phenylacetyl-CoA(4-) <=> CoA + ATP + phenylacetate  (intracellular)
   Genes: azo0303 or azo2395 or azo3441 or MetaCyc_GCO7_549_MONOMER or MetaCyc_GCO7_2641_MONOMER or MetaCyc_GCO7_3686_MONOMER

21. R09840 (MNXR19042_i), EC 3.1.2.-
   H2O + phenylacetyl-CoA(4-) <=> H(+) + CoA + phenylacetate  (intracellular)
   Genes: azo0302

22. Aldehyde:NADP+ oxidoreductase (MNXR653_i), EC 1.2.1.39, 1.2.1.5
   H2O + phenylacetaldehyde + NADP(+) <=> H(+) + H(+) + phenylacetate + NADPH  (intracellular)
   Genes: azo2250

23. L-Phenylalanine:oxygen oxidoreductase (deaminating) (MNXR10200_i), EC 1.4.3.2
   H2O + dioxygen + L-phenylalanine <=> NH4(+) + keto-phenylpyruvate + hydrogen peroxide  (intracellular)
   Genes: azo1069 or azo1610 or azo3348

24. Phenylpyruvate:oxygen oxidoreductase (hydroxylating,decarboxylating) (MNXR4405_i), EC 1.13.11.27
   CO(2) + (2-hydroxyphenyl)acetate <=> keto-phenylpyruvate + dioxygen  (intracellular)
   Genes: azo1193 or MetaCyc_GCO7_1439_MONOMER

25. L-Phenylalanine:oxygen 2-oxidoreductase (decarboxylating) (MNXR59176_i), EC 1.11.1.21, 1.11.1.7
   dioxygen + L-phenylalanine <=> CO(2) + 2-phenylacetamide  (intracellular)
   Genes: azo2989

26. L-phenylalanine carboxy-lyase (phenylethylamine-forming) (MNXR4257_i), EC 4.1.1.28, 4.1.1.53
   H(+) + L-phenylalanine <=> CO(2) + phenylethylamine  (intracellular)

27. phenylacetyl-CoA:oxygen oxidoreductase (1,2-epoxidizing) (MNXR19040_i), EC 1.14.13.149
   H2O + 2-(1,2-epoxy-1,2-dihydrophenyl)acetyl-CoA + NADP(+) <=> H(+) + dioxygen + phenylacetyl-CoA(4-) + NADPH  (intracellular)
   Genes: azo0304 or azo0305 or azo0306 or azo0307 or azo0308

28. L-Phenylalanine:2-oxoglutarate aminotransferase (MNXR32168_i), EC 2.6.1.1, 2.6.1.24, 2.6.1.42, 2.6.1.5, 2.6.1.57, 2.6.1.58, 2.6.1.60, 2.6.1.7, 2.6.1.9
   2-oxoglutarate + L-phenylalanine <=> keto-phenylpyruvate + L-glutamate  (intracellular)
   Genes: azo1610 or azo1069 or azo3348 or MetaCyc_GCO7_1856_MONOMER

29. D-Phenylalanine:2-oxoglutarate aminotransferase (MNXR14849_i), EC 2.6.1.21
   2-oxoglutarate + D-phenylalanine zwitterion <=> keto-phenylpyruvate + D-glutamate  (intracellular)
   Genes: azo0181

30. L-phenylalanine:pyruvate aminotransferase (MNXR8072_i), EC 2.6.1.58
   pyruvate + L-phenylalanine <=> keto-phenylpyruvate + L-alanine zwitterion  (intracellular)
   Genes: azo1069 or azo1610 or azo3348

31. N-Benzoylglycine amidohydrolase (MNXR3787_i), EC 3.5.1.32
   benzoate + glycine <=> N-benzoylglycine + H2O  (intracellular)
   Genes: azo0205 or azo1605 or MetaCyc_GCO7_451_MONOMER or MetaCyc_GCO7_1851_MONOMER

32. 2-(1,2-epoxy-1,2-dihydrophenyl)acetyl-CoA isomerase (MNXR19039_i), EC 5.3.3.18
   oxepin-CoA <=> 2-(1,2-epoxy-1,2-dihydrophenyl)acetyl-CoA  (intracellular)
   Genes: azo0300

33. R09839 (MNXR61240_i)
   CoA + 3-oxo-5,6-dehydrosuberyl-CoA <=> acetyl-CoA(4-) + 2,3-didehydroadipoyl-CoA  (intracellular)
   Genes: azo0300

34. Succinyl-CoA:acetyl-CoA C-acyltransferase (MNXR209_i), EC 2.3.1.-, 2.3.1.16, 2.3.1.174
   CoA + 3-oxoadipyl-CoA(5-) <=> acetyl-CoA(4-) + succinyl-CoA(5-)  (intracellular)
   Genes: azo0310 or azo0469 or azo3059

35. 3-hydroxy-3-(4-hydroxy-3-methoxyphenyl)propionyl-CoA:vanillin lyase (acetyl-CoA-forming) (MNXR6779_i), EC 4.1.2.41
   acetyl-CoA(4-) + vanillin <=> 3-hydroxy-3-(4-hydroxy-3-methoxyphenyl)propanoyl-CoA(4-)  (intracellular)

36. trans-feruloyl-CoA hydro-lyase (MNXR6694_i), EC 4.2.1.101
   H2O + feruloyl-CoA <=> 3-hydroxy-3-(4-hydroxy-3-methoxyphenyl)propanoyl-CoA(4-)  (intracellular)

Genes: azo1857, azo1972, azo2431, MetaCyc_GCO7_2103_MONOMER, MetaCyc_GCO7_2218_MONOMER, MetaCyc_GCO7_2677_MONOMER, azo0303, azo2395, azo3441, MetaCyc_GCO7_549_MONOMER, MetaCyc_GCO7_2641_MONOMER, MetaCyc_GCO7_3686_MONOMER, azo1853, azo1974, azo2434, MetaCyc_GCO7_2099_MONOMER, MetaCyc_GCO7_2220_MONOMER, MetaCyc_GCO7_2680_MONOMER, azo1957, azo1976, azo1975, MetaCyc_GCO7_2221_MONOMER, azo3681, azo2784, MetaCyc_GCO7_3029_MONOMER, azo1193, MetaCyc_GCO7_1439_MONOMER, azo1610, azo1069, azo3348, MetaCyc_GCO7_1856_MONOMER, azo0181, azo0967, azo3924, azo2250, azo1956, azo2357, azo1220, azo2514, azo2529, azo0205, azo1605, MetaCyc_GCO7_451_MONOMER, MetaCyc_GCO7_1851_MONOMER, azo2989, azo0304, azo0305, azo0306, azo0307, azo0308, azo0300, azo0790, azo1927, azo3043, azo0465, azo0301, azo1028, azo3040, azo0302, azo0310, azo0469, azo3059, azo1856, azo1973, azo2432, MetaCyc_GCO7_2102_MONOMER, MetaCyc_GCO7_2219_MONOMER, MetaCyc_GCO7_2678_MONOMER, MetaCyc_GCO7_358_MONOMER, MetaCyc_GCO7_2217_MONOMER, MetaCyc_GCO7_2945_MONOMER, MetaCyc_GCO7_3426_MONOMER, MetaCyc_GCO7_3562_MONOMER